A KEGG organism pathway
Organism: Corynebacterium diphtheriae 241 (Prokaryotes > Bacteria > Actinomycetota > Corynebacterium)
Derived from the reference map by orthology, which does not show that the pathway is active here.

Reactions
UDP-glucose => UDP-glucuronate. UDP-glucose + H2O + 2 NAD+ <=> UDP-glucuronate + 2 NADH + 2 H+ (R00286, EC 1.1.1.22). Catalysed by UDPglucose 6-dehydrogenase: CD241_2042.
Ascorbate => L-Ascorbate 6-phosphate. Protein N(pi)-phospho-L-histidine + Ascorbate <=> Protein histidine + L-Ascorbate 6-phosphate (R07671, EC 2.7.1.194). Catalysed by ascorbate PTS system EIIA or EIIAB component: CD241_2217; ascorbate PTS system EIIC component: ulaA (CD241_2218).

The pathway described above: Ascorbate and aldarate metabolism - Corynebacterium diphtheriae 241
KEGG pathway cdp00053
Class: Metabolism > Carbohydrate metabolism
